KBase model GCF_000014465.1: Transport
Organism: Levilactobacillus brevis ATCC 367
60 reactions and 54 genes.
The model file names no subsystems; reactions are grouped by the subsystem or pathway that their identifiers have in BiGG, VMH, KEGG or MetaCyc, so a group may be only a fragment of its pathway.

1. L-methionine R-oxide transport via ABC system
   H2O [cytosol] + ATP [cytosol] + L-methionine R-oxide [extracellular space] → ADP [cytosol] + Phosphate [cytosol] + H+ [cytosol] + L-methionine R-oxide [cytosol]
   Genes: LVIS_RS21085 and LVIS_RS21075

2. Lead (Pb+2) ABC transporter
   H2O [cytosol] + ATP [cytosol] + Pb [cytosol] → ADP [cytosol] + Phosphate [cytosol] + H+ [cytosol] + Pb [extracellular space]
   Genes: LVIS_RS13455 and LVIS_RS12850 and LVIS_RS12870

3. glycine transport in/out via proton symport, EC 2.A.3.1.-
   Glycine [extracellular space] + H+ [extracellular space] ⇌ Glycine [cytosol] + H+ [cytosol]
   Genes: LVIS_RS20945 or (LVIS_RS17335 and LVIS_RS16670)

4. oligopeptide-transporting ATPase, EC 3.6.3.23, 3.A.1.5.-
   H2O [cytosol] + ATP [cytosol] + L-alanylglycine [extracellular space] → ADP [cytosol] + Phosphate [cytosol] + H+ [cytosol] + L-alanylglycine [cytosol]
   Genes: (LVIS_RS12405 and LVIS_RS20160) or (LVIS_RS12395 and LVIS_RS20170) or (LVIS_RS12410 and LVIS_RS20165) or LVIS_RS17105 or (LVIS_RS20180 and LVIS_RS22160 and LVIS_RS21035 and LVIS_RS11610 and LVIS_RS11665 and LVIS_RS20185 and LVIS_RS12390 and LVIS_RS18485 and LVIS_RS11595 and LVIS_RS21095 and LVIS_RS11820)

5. Dipeptide transport via ABC system (ala-thr), EC 3.A.1.5.-
   H2O [cytosol] + ATP [cytosol] + ala-L-Thr-L [extracellular space] → ADP [cytosol] + Phosphate [cytosol] + H+ [cytosol] + ala-L-Thr-L [cytosol]
   Genes: (LVIS_RS12405 and LVIS_RS20160) or (LVIS_RS12395 and LVIS_RS20170) or (LVIS_RS12410 and LVIS_RS20165) or LVIS_RS17105 or (LVIS_RS20180 and LVIS_RS21035 and LVIS_RS11595 and LVIS_RS11610 and LVIS_RS11665 and LVIS_RS20185 and LVIS_RS12390 and LVIS_RS18485 and LVIS_RS22160 and LVIS_RS21095 and LVIS_RS11820)

6. Dipeptide transport via ABC system (ala-glu), EC 3.A.1.5.-
   H2O [cytosol] + ATP [cytosol] + ala-L-glu-L [extracellular space] → ADP [cytosol] + Phosphate [cytosol] + H+ [cytosol] + ala-L-glu-L [cytosol]
   Genes: (LVIS_RS12405 and LVIS_RS20160) or (LVIS_RS12395 and LVIS_RS20170) or (LVIS_RS20165 and LVIS_RS12410) or LVIS_RS17105 or (LVIS_RS20180 and LVIS_RS21035 and LVIS_RS11595 and LVIS_RS11610 and LVIS_RS11665 and LVIS_RS20185 and LVIS_RS12390 and LVIS_RS18485 and LVIS_RS22160 and LVIS_RS21095 and LVIS_RS11820)

7. salicin transport via PEP:Pyr PTS
   Phosphoenolpyruvate [cytosol] + Salicin [extracellular space] ⇌ Pyruvate [cytosol] + Salicin-6P [cytosol]
   Genes: LVIS_RS19110

8. glycerol-3-phosphate transport in via proton symport
   H+ [extracellular space] + Glycerol-3-phosphate [extracellular space] ⇌ H+ [cytosol] + Glycerol-3-phosphate [cytosol]
   Genes: LVIS_RS12045

9. Branched chain amino acid:H+ symporter (Leucine)
   H+ [extracellular space] + L-Leucine [extracellular space] ⇌ H+ [cytosol] + L-Leucine [cytosol]
   Genes: LVIS_RS22785 and LVIS_RS21900 and LVIS_RS21885

10. oligopeptide-transporting ATPase, EC 3.6.3.23, 3.A.1.5.-
   H2O [cytosol] + ATP [cytosol] + Cys-Gly [extracellular space] → ADP [cytosol] + Phosphate [cytosol] + H+ [cytosol] + Cys-Gly [cytosol]
   Genes: (LVIS_RS12405 and LVIS_RS20160) or (LVIS_RS12395 and LVIS_RS20170) or (LVIS_RS12410 and LVIS_RS20165) or LVIS_RS17105 or (LVIS_RS20180 and LVIS_RS22160 and LVIS_RS21035 and LVIS_RS11610 and LVIS_RS11665 and LVIS_RS20185 and LVIS_RS12390 and LVIS_RS18485 and LVIS_RS11595 and LVIS_RS21095 and LVIS_RS11820)

11. Ammonia transport via diffusion
   NH3 [extracellular space] ⇌ NH3 [cytosol]
   Genes: LVIS_RS15650

12. nickel transport via ABC system, EC 3.6.3.24, 7.2.2.i
   H2O [cytosol] + ATP [cytosol] + Ni2+ [extracellular space] → ADP [cytosol] + Phosphate [cytosol] + H+ [cytosol] + Ni2+ [cytosol]
   Genes: LVIS_RS20600

13. oligopeptide-transporting ATPase, EC 3.6.3.23, 3.A.1.5.-
   H2O [cytosol] + ATP [cytosol] + Gly-Met [extracellular space] → ADP [cytosol] + Phosphate [cytosol] + H+ [cytosol] + Gly-Met [cytosol]
   Genes: (LVIS_RS12405 and LVIS_RS20160) or (LVIS_RS12395 and LVIS_RS20170) or (LVIS_RS12410 and LVIS_RS20165) or LVIS_RS17105 or (LVIS_RS20180 and LVIS_RS22160 and LVIS_RS21035 and LVIS_RS11610 and LVIS_RS11665 and LVIS_RS20185 and LVIS_RS12390 and LVIS_RS18485 and LVIS_RS11595 and LVIS_RS21095 and LVIS_RS11820)

14. cytochrome oxidase bo3 (ubiquinol-8: 2.5 protons)
   0.5 O2 [cytosol] + 2.5 H+ [cytosol] + Ubiquinol-8 [cytosol] → H2O [cytosol] + 2.5 H+ [extracellular space] + Ubiquinone-8 [cytosol]
   Genes: (LVIS_RS19545 and LVIS_RS19550) or LVIS_RS19535

15. Choline ABC transport
   H2O [cytosol] + ATP [cytosol] + Choline sulfate [extracellular space] → ADP [cytosol] + Phosphate [cytosol] + H+ [cytosol] + Choline sulfate [cytosol]
   Genes: LVIS_RS12965 and LVIS_RS12975 and LVIS_RS12960 and LVIS_RS12970

16. oligopeptide-transporting ATPase, EC 3.6.3.23, 3.A.1.5.-
   H2O [cytosol] + ATP [cytosol] + ala-L-asp-L [extracellular space] → ADP [cytosol] + Phosphate [cytosol] + H+ [cytosol] + ala-L-asp-L [cytosol]
   Genes: (LVIS_RS12405 and LVIS_RS20160) or (LVIS_RS12395 and LVIS_RS20170) or (LVIS_RS12410 and LVIS_RS20165) or LVIS_RS17105 or (LVIS_RS20180 and LVIS_RS21035 and LVIS_RS11595 and LVIS_RS11610 and LVIS_RS11665 and LVIS_RS20185 and LVIS_RS12390 and LVIS_RS18485 and LVIS_RS22160 and LVIS_RS21095 and LVIS_RS11820)

17. Branched chain amino acid:H+ symporter (Isoleucine)
   H+ [extracellular space] + L-Isoleucine [extracellular space] ⇌ H+ [cytosol] + L-Isoleucine [cytosol]
   Genes: LVIS_RS22785 and LVIS_RS21885 and LVIS_RS21900

18. melibiose transport in via symport
   H+ [extracellular space] + Melibiose [extracellular space] ⇌ H+ [cytosol] + Melibiose [cytosol]
   Genes: LVIS_RS12270

19. Gly-Phe ABC transporters, EC 3.A.1.5.-
   H2O [cytosol] + ATP [cytosol] + Gly-Phe [extracellular space] → ADP [cytosol] + Phosphate [cytosol] + H+ [cytosol] + Gly-Phe [cytosol]
   Genes: (LVIS_RS12405 and LVIS_RS20160) or (LVIS_RS12395 and LVIS_RS20170) or (LVIS_RS20165 and LVIS_RS12410) or LVIS_RS17105 or (LVIS_RS20180 and LVIS_RS22160 and LVIS_RS21035 and LVIS_RS11610 and LVIS_RS11595 and LVIS_RS11665 and LVIS_RS20185 and LVIS_RS12390 and LVIS_RS18485 and LVIS_RS11820 and LVIS_RS21095)

20. D-serine transport via proton symport, EC 2.A.3.1.-
   H+ [extracellular space] + D-Serine [extracellular space] ⇌ H+ [cytosol] + D-Serine [cytosol]
   Genes: LVIS_RS17335 and LVIS_RS16670

21. SERt2, EC 2.A.42.-.-
   L-Serine [extracellular space] + H+ [extracellular space] ⇌ L-Serine [cytosol] + H+ [cytosol]
   Genes: LVIS_RS17335 and LVIS_RS16670

22. Aspartate-H+ symport
   L-Aspartate [extracellular space] + H+ [extracellular space] ⇌ L-Aspartate [cytosol] + H+ [cytosol]
   Genes: LVIS_RS11960

23. Gly-Cys ABC transporters, EC 3.A.1.5.-
   H2O [cytosol] + ATP [cytosol] + Gly-Cys [extracellular space] → ADP [cytosol] + Phosphate [cytosol] + H+ [cytosol] + Gly-Cys [cytosol]
   Genes: (LVIS_RS12405 and LVIS_RS20160) or (LVIS_RS12395 and LVIS_RS20170) or (LVIS_RS12410 and LVIS_RS20165) or LVIS_RS17105 or (LVIS_RS20180 and LVIS_RS22160 and LVIS_RS21035 and LVIS_RS11610 and LVIS_RS11595 and LVIS_RS11665 and LVIS_RS20185 and LVIS_RS12390 and LVIS_RS18485 and LVIS_RS11820 and LVIS_RS21095)

24. Xanthine ion-coupled transport, EC 2.A.40.-.-
   H+ [extracellular space] + XAN [extracellular space] ⇌ H+ [cytosol] + XAN [cytosol]
   Genes: LVIS_RS16630 and LVIS_RS20520

25. oligopeptide-transporting ATPase, EC 3.6.3.23, 3.A.1.5.-
   H2O [cytosol] + ATP [cytosol] + Gly-Gln [extracellular space] → ADP [cytosol] + Phosphate [cytosol] + H+ [cytosol] + Gly-Gln [cytosol]
   Genes: (LVIS_RS12405 and LVIS_RS20160) or (LVIS_RS12395 and LVIS_RS20170) or (LVIS_RS12410 and LVIS_RS20165) or LVIS_RS17105 or (LVIS_RS20180 and LVIS_RS21035 and LVIS_RS11595 and LVIS_RS11610 and LVIS_RS11665 and LVIS_RS20185 and LVIS_RS12390 and LVIS_RS18485 and LVIS_RS22160 and LVIS_RS21095 and LVIS_RS11820)

26. allantoin transport in via proton symport
   H+ [extracellular space] + Allantoin [extracellular space] ⇌ H+ [cytosol] + Allantoin [cytosol]
   Genes: LVIS_RS22445 and LVIS_RS13580

27. D-alanine transport via proton symport, EC 2.A.3.1.-
   H+ [extracellular space] + D-Alanine [extracellular space] ⇌ H+ [cytosol] + D-Alanine [cytosol]
   Genes: (LVIS_RS17335 and LVIS_RS16670) or (LVIS_RS17335 and LVIS_RS16670)

28. cytosine transport in via proton symport
   H+ [extracellular space] + Cytosine [extracellular space] ⇌ H+ [cytosol] + Cytosine [cytosol]
   Genes: LVIS_RS22445 and LVIS_RS13580

29. Thiamine transporter
   H+ [extracellular space] + Thiamin [extracellular space] ⇌ H+ [cytosol] + Thiamin [cytosol]
   Genes: LVIS_RS22445 and LVIS_RS13580

30. monosaccharide-transporting ATPase, EC 3.6.3.17
   H2O [cytosol] + ATP [cytosol] + Thyminose [extracellular space] → ADP [cytosol] + Phosphate [cytosol] + H+ [cytosol] + Thyminose [cytosol]
   Genes: LVIS_RS19295

31. ZN2t4
   Zn2+ [cytosol] + H+ [extracellular space] + K+ [extracellular space] ⇌ Zn2+ [extracellular space] + H+ [cytosol] + K+ [cytosol]
   Genes: LVIS_RS19930

32. Gly-Try ABC transporters, EC 3.A.1.5.-
   H2O [cytosol] + ATP [cytosol] + Gly-Tyr [extracellular space] → ADP [cytosol] + Phosphate [cytosol] + H+ [cytosol] + Gly-Tyr [cytosol]
   Genes: (LVIS_RS12405 and LVIS_RS20160) or (LVIS_RS12395 and LVIS_RS20170) or (LVIS_RS20165 and LVIS_RS12410) or LVIS_RS17105 or (LVIS_RS20180 and LVIS_RS21035 and LVIS_RS11595 and LVIS_RS11610 and LVIS_RS11665 and LVIS_RS20185 and LVIS_RS12390 and LVIS_RS18485 and LVIS_RS22160 and LVIS_RS21095 and LVIS_RS11820)

33. Proton sodium antiport
   H+ [cytosol] + Na+ [extracellular space] ⇌ H+ [extracellular space] + Na+ [cytosol]
   Genes: (LVIS_RS15810 and LVIS_RS14870) or (LVIS_RS15810 and LVIS_RS14870)

34. Glycine betaine transport via proton symport, reversible, EC 2.A.1.6.-
   H+ [extracellular space] + BET [extracellular space] ⇌ H+ [cytosol] + BET [cytosol]
   Genes: LVIS_RS20945

35. cobalt transport in/out via permease (no H+)
   Co2+ [cytosol] ⇌ Co2+ [extracellular space]
   Genes: LVIS_RS13060

36. L-methionine S-oxide transport via ABC system
   H2O [cytosol] + ATP [cytosol] + L-Methionine S-oxide [extracellular space] → ADP [cytosol] + Phosphate [cytosol] + H+ [cytosol] + L-Methionine S-oxide [cytosol]
   Genes: LVIS_RS21085 and LVIS_RS21075

37. oligopeptide-transporting ATPase, EC 3.6.3.23, 3.A.1.5.-
   H2O [cytosol] + ATP [cytosol] + Ala-Leu [extracellular space] → ADP [cytosol] + Phosphate [cytosol] + H+ [cytosol] + Ala-Leu [cytosol]
   Genes: (LVIS_RS12405 and LVIS_RS20160) or (LVIS_RS12395 and LVIS_RS20170) or (LVIS_RS12410 and LVIS_RS20165) or LVIS_RS17105 or (LVIS_RS20180 and LVIS_RS22160 and LVIS_RS21035 and LVIS_RS11610 and LVIS_RS11665 and LVIS_RS20185 and LVIS_RS12390 and LVIS_RS18485 and LVIS_RS11595 and LVIS_RS21095 and LVIS_RS11820)

38. cadminum transport out via antiport
   H+ [extracellular space] + K+ [extracellular space] + Cd2+ [cytosol] ⇌ H+ [cytosol] + K+ [cytosol] + Cd2+ [extracellular space]
   Genes: LVIS_RS19930

39. oligopeptide-transporting ATPase, EC 3.6.3.23
   H2O [cytosol] + ATP [cytosol] + gly-asp-L [extracellular space] → ADP [cytosol] + Phosphate [cytosol] + H+ [cytosol] + gly-asp-L [cytosol]
   Genes: (LVIS_RS12405 and LVIS_RS20160) or (LVIS_RS12395 and LVIS_RS20170) or (LVIS_RS20165 and LVIS_RS12410) or LVIS_RS17105 or (LVIS_RS20180 and LVIS_RS22160 and LVIS_RS21035 and LVIS_RS11610 and LVIS_RS11595 and LVIS_RS11665 and LVIS_RS20185 and LVIS_RS12390 and LVIS_RS18485 and LVIS_RS11820 and LVIS_RS21095)

40. Hypoxanthine ion-coupled transport
   H+ [extracellular space] + HYXN [extracellular space] ⇌ H+ [cytosol] + HYXN [cytosol]
   Genes: LVIS_RS22645

41. Dipeptide transport via ABC system (gly-pro-L), EC 3.A.1.5.-
   H2O [cytosol] + ATP [cytosol] + gly-pro-L [extracellular space] → ADP [cytosol] + Phosphate [cytosol] + H+ [cytosol] + gly-pro-L [cytosol]
   Genes: (LVIS_RS12405 and LVIS_RS20160) or (LVIS_RS12395 and LVIS_RS20170) or (LVIS_RS20165 and LVIS_RS12410) or LVIS_RS17105 or (LVIS_RS20180 and LVIS_RS22160 and LVIS_RS21035 and LVIS_RS11610 and LVIS_RS11595 and LVIS_RS11665 and LVIS_RS20185 and LVIS_RS12390 and LVIS_RS18485 and LVIS_RS11820 and LVIS_RS21095)

42. D-ribose transport out via ABC system, EC 3.A.1.2.-
   H2O [cytosol] + ATP [cytosol] + D-Ribose [cytosol] → ADP [cytosol] + Phosphate [cytosol] + H+ [cytosol] + D-Ribose [extracellular space]
   Genes: LVIS_RS19295

43. Gly-Leu ABC transporters, EC 3.A.1.5.-
   H2O [cytosol] + ATP [cytosol] + Gly-Leu [extracellular space] → ADP [cytosol] + Phosphate [cytosol] + H+ [cytosol] + Gly-Leu [cytosol]
   Genes: (LVIS_RS12405 and LVIS_RS20160) or (LVIS_RS12395 and LVIS_RS20170) or (LVIS_RS20165 and LVIS_RS12410) or LVIS_RS17105 or (LVIS_RS20180 and LVIS_RS22160 and LVIS_RS21035 and LVIS_RS11610 and LVIS_RS11665 and LVIS_RS20185 and LVIS_RS12390 and LVIS_RS18485 and LVIS_RS11595 and LVIS_RS21095 and LVIS_RS11820)

44. Biotin ABC transporter
   H2O [cytosol] + ATP [cytosol] + BIOT [extracellular space] → ADP [cytosol] + Phosphate [cytosol] + H+ [cytosol] + BIOT [cytosol]
   Genes: LVIS_RS16035

45. O2 transport via diffusion
   O2 [extracellular space] ⇌ O2 [cytosol]

46. choline transport via proton symport
   H+ [extracellular space] + Choline [extracellular space] ⇌ H+ [cytosol] + Choline [cytosol]
   Genes: LVIS_RS20945

47. Dipeptide transport via ABC system (gly-glu)
   H2O [cytosol] + ATP [cytosol] + gly-glu-L [extracellular space] → ADP [cytosol] + Phosphate [cytosol] + H+ [cytosol] + gly-glu-L [cytosol]
   Genes: (LVIS_RS12405 and LVIS_RS20160) or (LVIS_RS12395 and LVIS_RS20170) or (LVIS_RS20165 and LVIS_RS12410) or LVIS_RS17105 or (LVIS_RS20180 and LVIS_RS21035 and LVIS_RS11595 and LVIS_RS11610 and LVIS_RS11665 and LVIS_RS20185 and LVIS_RS12390 and LVIS_RS18485 and LVIS_RS22160 and LVIS_RS21095 and LVIS_RS11820)

48. L-valine transport in via proton symport
   H+ [extracellular space] + L-Valine [extracellular space] ⇌ H+ [cytosol] + L-Valine [cytosol]
   Genes: LVIS_RS22785 and LVIS_RS21900 and LVIS_RS21885

49. oligopeptide-transporting ATPase, EC 3.6.3.23, 3.A.1.5.-
   H2O [cytosol] + ATP [cytosol] + Ala-Gln [extracellular space] → ADP [cytosol] + Phosphate [cytosol] + H+ [cytosol] + Ala-Gln [cytosol]
   Genes: (LVIS_RS12405 and LVIS_RS20160) or (LVIS_RS12395 and LVIS_RS20170) or (LVIS_RS20165 and LVIS_RS12410) or LVIS_RS17105 or (LVIS_RS20180 and LVIS_RS22160 and LVIS_RS21035 and LVIS_RS11610 and LVIS_RS11665 and LVIS_RS20185 and LVIS_RS12390 and LVIS_RS18485 and LVIS_RS11595 and LVIS_RS21095 and LVIS_RS11820)

50. Uracil permease, EC 2.A.40.-.-
   H+ [extracellular space] + Uracil [extracellular space] ⇌ H+ [cytosol] + Uracil [cytosol]
   Genes: (LVIS_RS22445 and LVIS_RS13580) or LVIS_RS19980

51. Dipeptide transport via ABC system (met-ala), EC 3.A.1.5.-
   H2O [cytosol] + ATP [cytosol] + met-L-ala-L [extracellular space] → ADP [cytosol] + Phosphate [cytosol] + H+ [cytosol] + met-L-ala-L [cytosol]
   Genes: (LVIS_RS12405 and LVIS_RS20160) or (LVIS_RS12395 and LVIS_RS20170) or (LVIS_RS12410 and LVIS_RS20165) or LVIS_RS17105 or (LVIS_RS20180 and LVIS_RS22160 and LVIS_RS21035 and LVIS_RS11610 and LVIS_RS11665 and LVIS_RS20185 and LVIS_RS12390 and LVIS_RS18485 and LVIS_RS11595 and LVIS_RS21095 and LVIS_RS11820)

52. Dipeptide transport via ABC system (gly-asn), EC 3.A.1.5.-
   H2O [cytosol] + ATP [cytosol] + gly-asn-L [extracellular space] → ADP [cytosol] + Phosphate [cytosol] + H+ [cytosol] + gly-asn-L [cytosol]
   Genes: (LVIS_RS12405 and LVIS_RS20160) or (LVIS_RS12395 and LVIS_RS20170) or (LVIS_RS20165 and LVIS_RS12410) or LVIS_RS17105 or (LVIS_RS20180 and LVIS_RS21035 and LVIS_RS11595 and LVIS_RS11610 and LVIS_RS11665 and LVIS_RS20185 and LVIS_RS12390 and LVIS_RS18485 and LVIS_RS22160 and LVIS_RS21095 and LVIS_RS11820)

53. oligopeptide-transporting ATPase, EC 3.6.3.23, 3.A.1.5.-
   H2O [cytosol] + ATP [cytosol] + Ala-His [extracellular space] → ADP [cytosol] + Phosphate [cytosol] + H+ [cytosol] + Ala-His [cytosol]
   Genes: (LVIS_RS12405 and LVIS_RS20160) or (LVIS_RS12395 and LVIS_RS20170) or (LVIS_RS20165 and LVIS_RS12410) or LVIS_RS17105 or (LVIS_RS20180 and LVIS_RS22160 and LVIS_RS21035 and LVIS_RS11610 and LVIS_RS11595 and LVIS_RS11665 and LVIS_RS20185 and LVIS_RS12390 and LVIS_RS18485 and LVIS_RS11820 and LVIS_RS21095)

54. CO2 transporter via diffusion
   CO2 [extracellular space] ⇌ CO2 [cytosol]

55. sulfate transport in via proton symport, EC 2.A.53.-.-
   Sulfate [extracellular space] + H+ [extracellular space] → Sulfate [cytosol] + H+ [cytosol]

56. chlorideion transport out via diffusion
   Cl- [extracellular space] → Cl- [cytosol]

57. Copper transport via ABC system
   H2O [cytosol] + ATP [cytosol] + Cu2+ [extracellular space] → ADP [cytosol] + Phosphate [cytosol] + Cu2+ [cytosol] + H+ [cytosol]
   Genes: LVIS_RS12850 and LVIS_RS13455 and LVIS_RS12870

58. Copper-transporting ATPase, EC 3.6.3.-, 3.6.3.4, 3.A.3.-.-
   H2O [cytosol] + ATP [cytosol] + Cu2+ [cytosol] → ADP [cytosol] + Phosphate [cytosol] + Cu2+ [extracellular space] + H+ [cytosol]
   Genes: LVIS_RS13455 and LVIS_RS12850 and LVIS_RS12870

59. Mg2+-importing ATPase, EC 3.6.3.2, 7.2.2.m
   H2O [cytosol] + ATP [cytosol] + Mg [extracellular space] → ADP [cytosol] + Phosphate [cytosol] + H+ [cytosol] + Mg [cytosol]

60. magnesium transport in/out via permease (no H+), EC 1.A.35.-.-
   Mg [cytosol] ⇌ Mg [extracellular space]
   Genes: LVIS_RS13060

Genes: LVIS_RS21085, LVIS_RS21075, LVIS_RS13455, LVIS_RS12850, LVIS_RS12870, LVIS_RS20945, LVIS_RS17335, LVIS_RS16670, LVIS_RS12405, LVIS_RS20160, LVIS_RS12395, LVIS_RS20170, LVIS_RS12410, LVIS_RS20165, LVIS_RS17105, LVIS_RS20180, LVIS_RS22160, LVIS_RS21035, LVIS_RS11610, LVIS_RS11665, LVIS_RS20185, LVIS_RS12390, LVIS_RS18485, LVIS_RS11595, LVIS_RS21095, LVIS_RS11820, LVIS_RS19110, LVIS_RS12045, LVIS_RS22785, LVIS_RS21900, LVIS_RS21885, LVIS_RS15650, LVIS_RS20600, LVIS_RS19545, LVIS_RS19550, LVIS_RS19535, LVIS_RS12965, LVIS_RS12975, LVIS_RS12960, LVIS_RS12970, LVIS_RS12270, LVIS_RS11960, LVIS_RS16630, LVIS_RS20520, LVIS_RS22445, LVIS_RS13580, LVIS_RS19295, LVIS_RS19930, LVIS_RS15810, LVIS_RS14870, LVIS_RS13060, LVIS_RS22645, LVIS_RS16035, LVIS_RS19980